One subsystem of iYL1228 strain model KP6973, a genome-scale metabolic model of Klebsiella pneumoniae strain KP6973: 21 reactions and 22 genes.

- L-Arginine + ATP C10H12N5O13P3 + TRNA(Arg) → AMP C10H12N5O7P + L-Arginyl-tRNA(Arg) + Diphosphate in the cytosol. Arginyl-tRNA synthetase (EC 6.1.1.19), encoded by argS.
- L-Asparagine + ATP C10H12N5O13P3 + TRNA Asn C10H17O10PR2 → AMP C10H12N5O7P + L-Asparaginyl-tRNA(Asn) + Diphosphate in the cytosol. Asparaginyl-tRNA synthetase (EC 6.1.1.22), encoded by asnS.
- L-Aspartate + ATP C10H12N5O13P3 + TRNA(Asp) → AMP C10H12N5O7P + L-Aspartyl-tRNA(Asp) + Diphosphate in the cytosol. Aspartyl-tRNA synthetase (EC 6.1.1.12, 6.1.1.23), encoded by aspS.
- ATP C10H12N5O13P3 + L-Cysteine + TRNA(Cys) → AMP C10H12N5O7P + L-Cysteinyl-tRNA(Cys) + Diphosphate in the cytosol. Cysteinyl-tRNA synthetase (EC 6.1.1.15, 6.1.1.16), encoded by cysS.
- ATP C10H12N5O13P3 + L-Glutamine + TRNA(Gln) → AMP C10H12N5O7P + L-Glutaminyl-tRNA(Gln) + Diphosphate in the cytosol. Glutaminyl-tRNA synthetase (EC 6.1.1.18), encoded by glnS.
- ATP C10H12N5O13P3 + Glycine + TRNA(Gly) → AMP C10H12N5O7P + Glycyl-tRNA(Gly) + Diphosphate in the cytosol. Glycyl-tRNA synthetase (EC 6.1.1.14), encoded by glyS and glyQ.
- ATP C10H12N5O13P3 + L-Histidine + TRNA(His) → AMP C10H12N5O7P + L-Histidyl-tRNA(His) + Diphosphate in the cytosol. Histidyl-tRNA synthetase (EC 6.1.1.21), encoded by hisS.
- ATP C10H12N5O13P3 + L-Isoleucine + TRNA(Ile) → AMP C10H12N5O7P + L-Isoleucyl-tRNA(Ile) + Diphosphate in the cytosol. Isoleucyl-tRNA synthetase (EC 6.1.1.5), encoded by ileS.
- ATP C10H12N5O13P3 + L-Leucine + TRNA(Leu) → AMP C10H12N5O7P + L-Leucyl-tRNA(Leu) + Diphosphate in the cytosol. Leucyl-tRNA synthetase (EC 6.1.1.4), encoded by leuS.
- ATP C10H12N5O13P3 + L-Lysine + TRNA(Lys) → AMP C10H12N5O7P + L-Lysine-tRNA (Lys) + Diphosphate in the cytosol. Lysyl-tRNA synthetase (EC 6.1.1.6), encoded by lysS or lysS.
- ATP C10H12N5O13P3 + L-Methionine + TRNA(Met) → AMP C10H12N5O7P + L-Methionyl-tRNA (Met) + Diphosphate in the cytosol. Methionyl-tRNA synthetase (EC 6.1.1.10), encoded by metG.
- 10-Formyltetrahydrofolate + L-Methionyl-tRNA (Met) → N-Formylmethionyl-tRNA + H+ + 5,6,7,8-Tetrahydrofolate in the cytosol. Methionyl-tRNA formyltransferase (EC 2.1.2.9), encoded by fmt.
- ATP C10H12N5O13P3 + L-Phenylalanine + TRNA(Phe) → AMP C10H12N5O7P + L-Phenylalanyl-tRNA(Phe) + Diphosphate in the cytosol. Phenylalanyl-tRNA synthetase (EC 6.1.1.20), encoded by pheT and pheS.
- ATP C10H12N5O13P3 + L-Proline + TRNA(Pro) → AMP C10H12N5O7P + Diphosphate + L-Prolyl-tRNA(Pro) in the cytosol. Prolyl-tRNA synthetase (EC 6.1.1.15), encoded by proS.
- ATP C10H12N5O13P3 + L-Serine + TRNA(Ser) → AMP C10H12N5O7P + Diphosphate + L-Seryl-tRNA(Ser) in the cytosol. Seryl-tRNA synthetase (EC 6.1.1.11), encoded by serS.
- ATP C10H12N5O13P3 + L-Serine + TRNA(SeCys) → AMP C10H12N5O7P + Diphosphate + L-Seryl-tRNA(Sec) in the cytosol. Seryl-tRNA synthetase (selenocystein) (EC 6.1.1.11), encoded by serS.
- Selenophosphate + L-Seryl-tRNA(Sec) → H+ + Phosphate + L-Selenocysteinyl-tRNA(Sec) in the cytosol. Selenocysteine synthase (EC 2.9.1.1), encoded by selA.
- ATP C10H12N5O13P3 + L-Threonine + TRNA(Thr) → AMP C10H12N5O7P + Diphosphate + L-Threonyl-tRNA(Thr) in the cytosol. Threonyl-tRNA synthetase (EC 6.1.1.3), encoded by thrS.
- ATP C10H12N5O13P3 + TRNA(Trp) + L-Tryptophan → AMP C10H12N5O7P + Diphosphate + L-Tryptophanyl-tRNA(Trp) in the cytosol. Tryptophanyl-tRNA synthetase (EC 6.1.1.2), encoded by trpS.
- ATP C10H12N5O13P3 + TRNA(Tyr) + L-Tyrosine → AMP C10H12N5O7P + Diphosphate + L-Tyrosyl-tRNA(Tyr) in the cytosol. Tyrosyl-tRNA synthetase (EC 6.1.1.1), encoded by tyrS.
- ATP C10H12N5O13P3 + TRNA(Val) + L-Valine → AMP C10H12N5O7P + Diphosphate + L-Valyl-tRNA(Val) in the cytosol. Valyl-tRNA synthetase (EC 6.1.1.9), encoded by valS.

Subsystem: tRNA charging